One subsystem of AGORA2 Pseudomonas monteilii NBRC 103158, a genome-scale metabolic model of Pseudomonas monteilii NBRC 103158, version 2.01: 41 reactions and 61 genes.
Reactions are grouped by the subsystem they have in other AGORA2 strains.

1. 1-Pyrroline-4-hydroxy-2-carboxylate aminohydrolase (decyclizing), EC 3.5.4.22
   1-Pyrroline-4-hydroxy-2-carboxylate + Water + proton <=> 2,5-Dioxopentanoate + Ammonium  (cytoplasm)
   Genes: g.242449.CDS.1510 or g.242449.CDS.2432
   MetaNetX MNXR93752

2. trans-4-Hydroxy-L-proline 2-epimerase, EC 5.1.1.8
   trans-4-hydroxy-L-proline <=> cis-4-Hydroxy-D-proline  (cytoplasm)
   Genes: g.242449.CDS.1416
   MetaNetX MNXR85052

3. 5-deoxyadenosine nuclosidase
   5-Deoxyadenosine + Water => 5-deoxyribose + Adenine  (cytoplasm)

4. Trans-aconitate methyltransferase, EC 2.1.1.144
   trans-Aconitate + S-Adenosyl-L-methionine => E-3-carboxy-2-pentenedioate 6-methyl ester + S-Adenosyl-L-homocysteine  (cytoplasm)
   Genes: g.242449.CDS.5545
   MetaNetX MNXR441

5. acetylornithine transaminase, EC 2.6.1.11
   N(2)-acetyl-L-ornithine + 2-Oxoglutarate <=> 2-acetamido-5-oxopentanoate + L-glutamate  (cytoplasm)
   Genes: g.242449.CDS.2037
   MetaNetX MNXR30610

6. glutamate 5-kinase, EC 2.7.2.11
   ATP + L-glutamate => ADP + L-Glutamate 5-phosphate  (cytoplasm)
   Genes: g.242449.CDS.4013
   MetaNetX MNXR32778

7. Glutamate-5-semialdehyde dehydrogenase, reversible, EC 1.2.1.41
   L-Glutamate 5-phosphate + proton + Nicotinamide adenine dinucleotide phosphate - reduced <=> L-Glutamate 5-semialdehyde + Nicotinamide adenine dinucleotide phosphate + hydrogenphosphate  (cytoplasm)
   Genes: g.242449.CDS.674
   MetaNetX MNXR2454

8. ornithine transacetylase, EC 2.3.1.35
   N(2)-acetyl-L-ornithine + L-glutamate <=> N-acetyl-L-glutamate(2-) + Ornithine  (cytoplasm)
   Genes: g.242449.CDS.165
   MetaNetX MNXR32051

9. acetylglutamate kinase, EC 2.7.2.8
   N-acetyl-L-glutamate(2-) + ATP => N-acetyl-L-gamma-glutamyl phosphate(3-) + ADP  (cytoplasm)
   Genes: g.242449.CDS.3849 or g.242449.CDS.3849
   MetaNetX MNXR382

10. putative succinylornthine synthesis (hypothetical reaction)
   Ornithine + Succinate => Water + N2-Succinyl-L-ornithine  (cytoplasm)

11. Succinylornithine transaminase, EC 2.6.1.81
   2-Oxoglutarate + N2-Succinyl-L-ornithine => L-glutamate + N2-Succinyl-L-glutamate 5-semialdehyde  (cytoplasm)
   Genes: g.242449.CDS.4061
   MetaNetX MNXR32423

12. Succinylglutamic semialdehyde dehydrogenase, EC 1.2.1.71
   Water + Nicotinamide adenine dinucleotide + N2-Succinyl-L-glutamate 5-semialdehyde => 2 proton + Nicotinamide adenine dinucleotide - reduced + N2-Succinyl-L-glutamate  (cytoplasm)
   Genes: g.242449.CDS.4207
   MetaNetX MNXR4831

13. Succinylglutamate desuccinylase, EC 3.5.1.96
   Water + N2-Succinyl-L-glutamate => L-glutamate + Succinate  (cytoplasm)
   Genes: g.242449.CDS.4918 or g.242449.CDS.4918
   MetaNetX MNXR32394

14. ornithine cyclodeaminase, EC 4.3.1.12
   Ornithine => Ammonium + L-proline  (cytoplasm)
   Genes: g.242449.CDS.1942
   MetaNetX MNXR83536

15. L-ProlineNADP+ 5-oxidoreductase, EC 1.5.1.2
   Nicotinamide adenine dinucleotide phosphate + L-proline <=> 1-Pyrroline-5-carboxylate + 2 proton + Nicotinamide adenine dinucleotide phosphate - reduced  (cytoplasm)
   Genes: g.242449.CDS.59
   MetaNetX MNXR7299

16. L-ProlineNAD+ 5-Oxidoreductase, EC 1.5.1.2, 1.5.99.8
   Nicotinamide adenine dinucleotide + L-proline => 1-Pyrroline-5-carboxylate + 2 proton + Nicotinamide adenine dinucleotide - reduced  (cytoplasm)
   Genes: g.242449.CDS.59
   Rhea 14108; KEGG R01248; MetaNetX MNXR102303

17. Proline Dehydrogenase, EC 1.5.-.-, 1.5.99.8
   Flavin adenine dinucleotide oxidized + L-proline => 1-Pyrroline-5-carboxylate + Flavin adenine dinucleotide reduced + proton  (cytoplasm)
   Genes: g.242449.CDS.746
   KEGG R10507; MetaNetX MNXR103187

18. proline racemase, EC 5.1.1.4
   L-proline <=> D-proline  (cytoplasm)
   Genes: g.242449.CDS.1416
   MetaNetX MNXR5681

19. ornithine transaminase, EC 2.6.1.13
   2-Oxoglutarate + Ornithine => L-Glutamate 5-semialdehyde + L-glutamate  (cytoplasm)
   Genes: g.242449.CDS.2037
   MetaNetX MNXR32050

20. allophanate hydrolase, EC 3.5.1.54
   Allophanate + Water + 3 proton => 2 Carbon dioxide + 2 Ammonium  (cytoplasm)
   Genes: (g.242449.CDS.1202 or g.242449.CDS.1037) and (g.242449.CDS.1409 or g.242449.CDS.1170)
   MetaNetX MNXR81667

21. amidase, EC 3.5.1.4
   4-Guanidinobutanamide + Water => 4-Guanidinobutanoate + Ammonium  (cytoplasm)
   Genes: g.242449.CDS.2663 or g.242449.CDS.5653 or g.242449.CDS.1844 or g.242449.CDS.1336
   MetaNetX MNXR81677

22. amidase, EC 3.5.1.4
   Water + 2-Phenylacetamide => Ammonium + phenylacetate  (cytoplasm)
   Genes: g.242449.CDS.1336 or g.242449.CDS.1844 or g.242449.CDS.5653 or g.242449.CDS.2663
   MetaNetX MNXR81678

23. amidase, EC 3.5.1.4
   Acetamide + Water => Acetate + Ammonium  (cytoplasm)
   Genes: g.242449.CDS.1844 or g.242449.CDS.1336 or g.242449.CDS.2663 or g.242449.CDS.5653
   MetaNetX MNXR81680

24. amidase, EC 3.5.1.4
   Acrylamide + Water => acrylate + Ammonium  (cytoplasm)
   Genes: g.242449.CDS.2663 or g.242449.CDS.5653 or g.242449.CDS.1844 or g.242449.CDS.1336
   MetaNetX MNXR81681

25. Arginine deiminase, EC 3.5.3.6
   L-arginine + Water => L-citrulline + Ammonium  (cytoplasm)
   Genes: g.242449.CDS.2117 or g.242449.CDS.2117
   MetaNetX MNXR81722

26. arginine decarboxylase, EC 4.1.1.19
   L-arginine + proton => agmatinium(2+) + Carbon dioxide  (cytoplasm)
   Genes: g.242449.CDS.3440 or g.242449.CDS.2069
   MetaNetX MNXR778

27. Agmantine deiminase, EC 3.5.3.12
   agmatinium(2+) + Water => N-Carbamoylputrescine + Ammonium  (cytoplasm)
   Genes: g.242449.CDS.4528
   MetaNetX MNXR81576

28. agmatinase, EC 3.5.3.11
   agmatinium(2+) + Water => Putrescine + Urea  (cytoplasm)
   Genes: g.242449.CDS.4792 or g.242449.CDS.4294
   MetaNetX MNXR558

29. urease, EC 3.5.1.5
   Water + 2 proton + Urea => Carbon dioxide + 2 Ammonium  (cytoplasm)
   Genes: (g.242449.CDS.1113 and g.242449.CDS.989 and g.242449.CDS.1462) or (g.242449.CDS.1179 and g.242449.CDS.952 and g.242449.CDS.1760 and g.242449.CDS.1081) or g.242449.CDS.1805
   MetaNetX MNXR84402

30. Arginine succinyltransferase, EC 2.3.1.109
   L-arginine + Succinyl-CoA => Coenzyme A + proton + N2-Succinyl-L-arginine  (cytoplasm)
   Genes: g.242449.CDS.4346
   MetaNetX MNXR879

31. Succinylarginine dihydrolase, EC 2.6.1.69
   2 Water + 2 proton + N2-Succinyl-L-arginine => Carbon dioxide + 2 Ammonium + N2-Succinyl-L-ornithine  (cytoplasm)
   Genes: g.242449.CDS.4825 or g.242449.CDS.2117
   MetaNetX MNXR84149

32. Carbamate kinase, EC 2.7.2.2
   ATP + Carbon dioxide + Ammonium <=> ADP + Carbamoyl phosphate + 2 proton  (cytoplasm)
   Genes: g.242449.CDS.2553
   MetaNetX MNXR81878

33. N-acetylornithine carbamoyltransferase, EC 2.1.3.9
   N(2)-acetyl-L-ornithine + Carbamoyl phosphate => N-Acetyl-L-citrulline + hydrogenphosphate  (cytoplasm)
   Genes: g.242449.CDS.878
   MetaNetX MNXR8742

34. L-Erythro-4-Hydroxyglutamate:2-Oxoglutarate Aminotransferase, EC 2.6.1.1
   2-Oxoglutarate + erythro-4-hydroxy-L-glutamate(1-) => 4-hydroxy-2-oxoglutarate(2-) + L-glutamate  (cytoplasm)
   Genes: g.242449.CDS.5687 or g.242449.CDS.5775 or g.242449.CDS.5710 or g.242449.CDS.2545 or g.242449.CDS.3138 or g.242449.CDS.2221 or g.242449.CDS.4504 or g.242449.CDS.1918 or g.242449.CDS.5066 or g.242449.CDS.255 or g.242449.CDS.2275 or g.242449.CDS.1249 or g.242449.CDS.3198 or g.242449.CDS.2877
   MetaNetX MNXR33771

35. 2-dehydro-3-deoxy-phosphogluconate aldolase, EC 4.1.2.14
   4-hydroxy-2-oxoglutarate(2-) <=> glyoxylate + Pyruvate  (cytoplasm)
   Genes: (g.242449.CDS.2640 and g.242449.CDS.2640) or g.242449.CDS.2640
   MetaNetX MNXR1487

36. gamma-glutamyl-gamma aminobutyric acid dehydrogenase, EC 1.2.1.-
   gamma-glutamyl-gamma-butyraldehyde + Water + Nicotinamide adenine dinucleotide phosphate <=> gamma-glutamyl-gamma aminobutyric acid + 2 proton + Nicotinamide adenine dinucleotide phosphate - reduced  (cytoplasm)
   Genes: g.242449.CDS.3233 or g.242449.CDS.3312 or g.242449.CDS.781
   MetaNetX MNXR2598

37. Gamma-glutamyl-gamma aminobutyric acid dehydrogenase, NAD, EC 1.2.1.-
   gamma-glutamyl-gamma-butyraldehyde + Water + Nicotinamide adenine dinucleotide <=> gamma-glutamyl-gamma aminobutyric acid + 2 proton + Nicotinamide adenine dinucleotide - reduced  (cytoplasm)
   Genes: g.242449.CDS.3312 or g.242449.CDS.781 or g.242449.CDS.3233
   MetaNetX MNXR85589

38. methylthioadenosine nucleosidase, EC 3.2.2.16
   5-Methylthioadenosine + Water => 5-Methylthio-D-ribose + Adenine  (cytoplasm)
   Genes: g.242449.CDS.3550 and g.242449.CDS.3550
   MetaNetX MNXR3638

39. 5-Methylthioribose-1-Phosphate Isomerase, EC 5.3.1.23
   5-Methylthio-5-deoxy-D-ribose 1-phosphate <=> 5-Methylthio-5-deoxy-D-ribulose 1-phosphate  (cytoplasm)
   Genes: g.242449.CDS.1424
   Rhea 19992; KEGG R04420; MetaNetX MNXR101759

40. Proline dehydrogenase (trans-4-Hydroxy-L-proline), EC 1.5.99.8
   trans-4-hydroxy-L-proline + Flavin adenine dinucleotide oxidized <=> L-1-Pyrroline-3-hydroxy-5-carboxylate + Flavin adenine dinucleotide reduced + proton  (cytoplasm)
   Genes: g.242449.CDS.746
   MetaNetX MNXR85051

41. N-succinyl-L-citrulline desuccinylase (spontaneous)
   Water + N-succinyl-L-citrulline => L-citrulline + proton + Succinate  (cytoplasm)

Genes: g.242449.CDS.1510, g.242449.CDS.2432, g.242449.CDS.1416, g.242449.CDS.3849, g.242449.CDS.878, g.242449.CDS.5545, g.242449.CDS.2037, g.242449.CDS.4528, g.242449.CDS.4792, g.242449.CDS.4294, g.242449.CDS.1202, g.242449.CDS.1037, g.242449.CDS.1409, g.242449.CDS.1170, g.242449.CDS.2663, g.242449.CDS.5653, g.242449.CDS.1844, g.242449.CDS.1336, g.242449.CDS.2117, g.242449.CDS.3440, g.242449.CDS.2069, g.242449.CDS.4346, g.242449.CDS.2553, g.242449.CDS.2640, g.242449.CDS.5687, g.242449.CDS.5775, g.242449.CDS.5710, g.242449.CDS.2545, g.242449.CDS.3138, g.242449.CDS.2221, g.242449.CDS.4504, g.242449.CDS.1918, g.242449.CDS.5066, g.242449.CDS.255, g.242449.CDS.2275, g.242449.CDS.1249, g.242449.CDS.3198, g.242449.CDS.2877, g.242449.CDS.674, g.242449.CDS.3233, g.242449.CDS.3312, g.242449.CDS.781, g.242449.CDS.4013, g.242449.CDS.3550, g.242449.CDS.1424, g.242449.CDS.1942, g.242449.CDS.165, g.242449.CDS.59, g.242449.CDS.746, g.242449.CDS.4825, g.242449.CDS.4918, g.242449.CDS.4207, g.242449.CDS.4061, g.242449.CDS.1113, g.242449.CDS.989, g.242449.CDS.1462, g.242449.CDS.1179, g.242449.CDS.952, g.242449.CDS.1760, g.242449.CDS.1081, g.242449.CDS.1805

Subsystem: Arginine and proline metabolism